One subsystem of Model Exported from COBRA Toolbox (emilpaulitz/PCM), a genome-scale metabolic model of an organism or community that the file does not name: 8 reactions and 21 genes.

1. 2-phospho-D-glycerate hydro-lyase (phosphoenolpyruvate-forming), EC 4.2.1.11
   2-Phosphoglycerate <-> H2O, water + Phosphoenolpyruvate  (chloroplast)
   Genes: LOC120071457 or lcl_NC_052350.1_prot_XP_038879680.1_32

2. RuBisCO, EC 4.1.1.39
   H2O, water + CO2, carbon dioxide + Ribulose 1,5-bisphosphate -> 2 H+, proton + 2 3-Phosphoglycerate + rubisco carboxylation/oxygenation constraint  (chloroplast)
   Genes: (rbcL_GeneID:65340035_ribulose and At1g67090) or (rbcL_GeneID:65340035_ribulose and At5g38410) or (rbcL_GeneID:65340035_ribulose and At5g38420) or (rbcL_GeneID:65340035_ribulose and At5g38430)

3. D-Fructose 6-phosphate:D-glyceraldehyde-3-phosphate glycolaldehyde transferase, EC 2.2.1.1
   D-Fructose 6-phosphate + Glyceraldehyde 3-phosphate <-> 2 H+, proton + Xylulose 5-phosphate + Erythrose 4-phosphate  (chloroplast)
   Genes: LOC120067275 or LOC120080888 or lcl_NC_052349.1_prot_XP_038891486.1_251 or lcl_NC_052360.1_prot_XP_038874737.1_2598

4. sedoheptulose-7-phosphate:D-glyceraldehyde-3-phosphate glyceronetransferase, EC 2.2.1.2
   2 H+, proton + Glyceraldehyde 3-phosphate + Sedoheptulose 7-phosphate <-> D-Fructose 6-phosphate + Erythrose 4-phosphate  (chloroplast)
   Genes: LOC120069334 or lcl_NC_052349.1_prot_XP_038877000.1_3653

5. Pyr kinase, EC 2.7.1.40
   Adenosine 5-diphosphate + Phosphoenolpyruvate + H+, proton -> Adenosine 5-triphosphate + Pyruvate  (chloroplast)
   Genes: (At1g32440 and At3g22960) or (At3g22960 and lcl_NC_052349.1_prot_XP_038874991.1_1431)

6. Ru5P kinase, EC 2.7.1.19
   Adenosine 5-triphosphate + Ribulose 5-phosphate -> Adenosine 5-diphosphate + H+, proton + Ribulose 1,5-bisphosphate  (chloroplast)
   Genes: LOC120077869 or LOC120081424

7. D-Ribulose-5-phosphate 3-epimerase, EC 5.1.3.1
   Ribulose 5-phosphate <-> Xylulose 5-phosphate  (chloroplast)
   Genes: LOC120083898 or lcl_NC_052356.1_prot_XP_038895735.1_1141

8. D-phosphoglycerate 2,3-phosphomutase, EC 5.4.2.11, 5.4.2.12
   2-Phosphoglycerate <-> 3-Phosphoglycerate  (chloroplast)
   Genes: LOC120075446

Genes: LOC120071457, lcl_NC_052350.1_prot_XP_038879680.1_32, LOC120067275, LOC120080888, lcl_NC_052349.1_prot_XP_038891486.1_251, lcl_NC_052360.1_prot_XP_038874737.1_2598, LOC120075446, LOC120083898, lcl_NC_052356.1_prot_XP_038895735.1_1141, LOC120069334, lcl_NC_052349.1_prot_XP_038877000.1_3653, At1g32440, At3g22960, lcl_NC_052349.1_prot_XP_038874991.1_1431, rbcL_GeneID:65340035_ribulose, At1g67090, At5g38410, At5g38420, At5g38430, LOC120077869, LOC120081424

Subsystem: MetaCyc:Rubisco shunt